One subsystem of bin14.mdl (vicru93/Community-scale-metabolic-modelling-in-AD), a genome-scale metabolic model of an organism or community that the file does not name: 9 reactions and 39 genes.
The model file names no subsystems; reactions are grouped by the subsystem or pathway that their identifiers have in BiGG, VMH, KEGG or MetaCyc, so a group may be only a fragment of its pathway.

reaction | equation | compartment | EC | gene rule | PMID
Lactose galactohydrolase | H2O + LACT ⇌ D-Glucose + Galactose | cytosol | 3.2.1.23, 3.2.1.108 | bin14.fa_assembly.RAST.CDS.1881_mRNA and bin14.fa_assembly.RAST.CDS.2091_mRNA and bin14.fa_assembly.RAST.CDS.28_mRNA and bin14.fa_assembly.RAST.CDS.190 and bin14.fa_assembly.RAST.CDS.1151_mRNA and bin14.fa_assembly.RAST.CDS.2049_mRNA and bin14.fa_assembly.RAST.CDS.28 and bin14.fa_assembly.RAST.CDS.790 and bin14.fa_assembly.RAST.CDS.2049 and bin14.fa_assembly.RAST.CDS.2091 and bin14.fa_assembly.RAST.CDS.790_mRNA and bin14.fa_assembly.RAST.CDS.1151 and bin14.fa_assembly.RAST.CDS.2196 and bin14.fa_assembly.RAST.CDS.2160_mRNA and bin14.fa_assembly.RAST.CDS.190_mRNA and bin14.fa_assembly.RAST.CDS.2196_mRNA and bin14.fa_assembly.RAST.CDS.332 and bin14.fa_assembly.RAST.CDS.2160 and bin14.fa_assembly.RAST.CDS.1881 and bin14.fa_assembly.RAST.CDS.332_mRNA | -
Maltodextrin glucosidase (maltopentaose) | H2O + Maltopentaose ⇌ D-Glucose + Maltotetraose | cytosol | - | bin14.fa_assembly.RAST.CDS.2150 and bin14.fa_assembly.RAST.CDS.2150_mRNA | -
Maltodextrin glucosidase (maltohexaose) | H2O + Maltohexaose ⇌ D-Glucose + Maltopentaose | cytosol | - | bin14.fa_assembly.RAST.CDS.2150 and bin14.fa_assembly.RAST.CDS.2150_mRNA | -
D-glucose aldose-ketose-isomerase | D-Glucose ⇌ D-Fructose | cytosol | 5.3.1.5 | bin14.fa_assembly.RAST.CDS.1905 and bin14.fa_assembly.RAST.CDS.671 | -
Amylomaltase (maltohexaose) | Maltose + Maltohexaose ⇌ D-Glucose + Maltoheptaose | cytosol | 2.4.1.25 | bin14.fa_assembly.RAST.CDS.788 and bin14.fa_assembly.RAST.CDS.788_mRNA and bin14.fa_assembly.RAST.CDS.1725 and bin14.fa_assembly.RAST.CDS.1725_mRNA | -
Maltodextrin phosphorylase (maltopentaose) | Phosphate + Maltopentaose ⇌ Glucose-1-phosphate + Maltotetraose | cytosol | - | bin14.fa_assembly.RAST.CDS.1143 and bin14.fa_assembly.RAST.CDS.1142 and bin14.fa_assembly.RAST.CDS.1143_mRNA and bin14.fa_assembly.RAST.CDS.1142_mRNA | -
Maltodextrin phosphorylase (maltohexaose) | Phosphate + Maltohexaose ⇌ Glucose-1-phosphate + Maltopentaose | cytosol | - | bin14.fa_assembly.RAST.CDS.1143 and bin14.fa_assembly.RAST.CDS.1142 and bin14.fa_assembly.RAST.CDS.1143_mRNA and bin14.fa_assembly.RAST.CDS.1142_mRNA | -
D-mannose-6-phosphate aldose-ketose-isomerase | D-mannose-6-phosphate ⇌ D-fructose-6-phosphate | cytosol | 5.3.1.8 | bin14.fa_assembly.RAST.CDS.1965 and bin14.fa_assembly.RAST.CDS.1965_mRNA | -
Glycerone phosphate phosphohydrolase (alkaline optimum) | H2O + Glycerone-phosphate → Phosphate + Glycerone | cytosol | 3.1.3.1, 3.1.3.2 | bin14.fa_assembly.RAST.CDS.161_mRNA and bin14.fa_assembly.RAST.CDS.161 and bin14.fa_assembly.RAST.CDS.1334_mRNA and bin14.fa_assembly.RAST.CDS.1889 and bin14.fa_assembly.RAST.CDS.1334 | -

Genes: bin14.fa_assembly.RAST.CDS.2150, bin14.fa_assembly.RAST.CDS.2150_mRNA, bin14.fa_assembly.RAST.CDS.1881_mRNA, bin14.fa_assembly.RAST.CDS.2091_mRNA, bin14.fa_assembly.RAST.CDS.28_mRNA, bin14.fa_assembly.RAST.CDS.190, bin14.fa_assembly.RAST.CDS.1151_mRNA, bin14.fa_assembly.RAST.CDS.2049_mRNA, bin14.fa_assembly.RAST.CDS.28, bin14.fa_assembly.RAST.CDS.790, bin14.fa_assembly.RAST.CDS.2049, bin14.fa_assembly.RAST.CDS.2091, bin14.fa_assembly.RAST.CDS.790_mRNA, bin14.fa_assembly.RAST.CDS.1151, bin14.fa_assembly.RAST.CDS.2196, bin14.fa_assembly.RAST.CDS.2160_mRNA, bin14.fa_assembly.RAST.CDS.190_mRNA, bin14.fa_assembly.RAST.CDS.2196_mRNA, bin14.fa_assembly.RAST.CDS.332, bin14.fa_assembly.RAST.CDS.2160, bin14.fa_assembly.RAST.CDS.1881, bin14.fa_assembly.RAST.CDS.332_mRNA, bin14.fa_assembly.RAST.CDS.1143, bin14.fa_assembly.RAST.CDS.1142, bin14.fa_assembly.RAST.CDS.1143_mRNA, bin14.fa_assembly.RAST.CDS.1142_mRNA, bin14.fa_assembly.RAST.CDS.1905, bin14.fa_assembly.RAST.CDS.671, bin14.fa_assembly.RAST.CDS.1965, bin14.fa_assembly.RAST.CDS.1965_mRNA, bin14.fa_assembly.RAST.CDS.161_mRNA, bin14.fa_assembly.RAST.CDS.161, bin14.fa_assembly.RAST.CDS.1334_mRNA, bin14.fa_assembly.RAST.CDS.1889, bin14.fa_assembly.RAST.CDS.1334, bin14.fa_assembly.RAST.CDS.788, bin14.fa_assembly.RAST.CDS.788_mRNA, bin14.fa_assembly.RAST.CDS.1725, bin14.fa_assembly.RAST.CDS.1725_mRNA

Subsystem: Alternate Carbon Metabolism